Caprolactam degradation in Anaerobutyricum hallii (metagenomic species pangenome msp_0050)
Subsystem of Gut microbiome atlas model msp_0050, a genome-scale metabolic model of Anaerobutyricum hallii (metagenomic species pangenome msp_0050). It holds 4 reactions.
The model file names no subsystems; reactions are grouped by the subsystem or pathway that their identifiers have in BiGG, VMH, KEGG or MetaCyc, so a group may be only a fragment of its pathway.

1. epsilon-Caprolactone lactonohydrolase (rxn02663), EC 3.1.1.17
   H2O + 2-Oxepanone -> H+ + 6-Hydroxyhexanoate  (cytosol)

2. 6-Hydroxyhexanoate:NADP+ oxidoreductase (rxn03546), EC 1.1.1.2
   NADPH + H+ + 6-Oxohexanoate -> NADP + 6-Hydroxyhexanoate  (cytosol)

3. N-cyclohexylformamide hydro-lyase (rxn04023), EC 4.2.1.103
   H+ + N-Cyclohexylformamide <-> H2O + Cyclohexyl isocyanide  (cytosol)

4. dicarboxylate acyl-coa dehydrogenase (c6:0) (rxn04752), EC 1.3.99.-
   FADH2 + 5-Carboxy-2-pentenoyl-CoA -> FAD + Adipyl-CoA  (cytosol)